# Metabolic pathways - Agrobacterium tumefaciens H13-3 (part 9 of 9)
KEGG pathway agr01100
Organism: Agrobacterium tumefaciens H13-3 (Prokaryotes > Bacteria > Alphaproteobacteria > Agrobacterium)
Derived from the reference map by orthology, which does not show that the pathway is active here.

[Further reactions]
(R)-S-Lactoylglutathione <=> (R)-Lactate. (R)-S-Lactoylglutathione + H2O <=> Glutathione + (R)-Lactate (R01736, EC 3.1.2.6). Catalysed by hydroxyacylglutathione hydrolase: AGROH133_07697, AGROH133_11939.
O-Acetyl-L-homoserine <=> L-Homoserine. Acetyl-CoA + L-Homoserine <=> CoA + O-Acetyl-L-homoserine (R01776, EC 2.3.1.31). Catalysed by homoserine O-succinyltransferase/O-acetyltransferase: metA.
Quinate <=> 3-Dehydroquinate. Quinate + NAD+ <=> 3-Dehydroquinate + NADH + H+ (R01872, EC 1.1.1.24). Catalysed by quinate/shikimate dehydrogenase (NAD+): AGROH133_13894.
Quinate <=> 3-Dehydroquinate. Quinate + PQQ <=> PQQH2 + 3-Dehydroquinate (R01873, EC 1.1.5.8). Catalysed by quinate dehydrogenase (quinone): AGROH133_11291.
O-Acetyl-L-homoserine <=> L-Homocysteine. O-Acetyl-L-homoserine + Thiosulfate + Thioredoxin + H+ <=> L-Homocysteine + Sulfite + Thioredoxin disulfide + Acetate (R02026). Catalysed by O-acetylhomoserine (thiol)-lyase: cysD.
Imidazole-4-acetaldehyde <=> Imidazole-4-acetate. Imidazole-4-acetaldehyde + NAD+ + H2O <=> Imidazole-4-acetate + NADH + H+ (R04065, EC 1.2.1.3). Catalysed by aldehyde dehydrogenase (NAD+): AGROH133_11457, AGROH133_13232, AGROH133_15101, AGROH133_15138.
Mannitol <=> D-Mannitol 1-phosphate. D-Mannitol 1-phosphate + H2O <=> Mannitol + Orthophosphate (R02167, EC 3.1.3.22). Catalysed by mannitol-1-/sugar-/sorbitol-6-phosphatase: AGROH133_10974.
Nicotinamide-beta-riboside <=> Nicotinamide. Nicotinamide-beta-riboside + Orthophosphate <=> Nicotinamide + alpha-D-Ribose 1-phosphate (R02294, EC 2.4.2.1). Catalysed by purine-nucleoside phosphorylase: deoD.
Nicotinamide-beta-riboside <=> Nicotinamide D-ribonucleotide. Nicotinamide D-ribonucleotide + H2O <=> Nicotinamide-beta-riboside + Orthophosphate (R02323, EC 3.1.3.5). Catalysed by 5'/3'-nucleotidase: surE; 5'-nucleotidase / UDP-sugar diphosphatase: AGROH133_12141.
Nicotinamide D-ribonucleotide <=> NAD+. NAD+ + H2O <=> AMP + Nicotinamide D-ribonucleotide (R00103, EC 3.6.1.22, 3.6.1.9). Catalysed by NAD+ diphosphatase: AGROH133_02948; nucleoside triphosphate diphosphatase: mazG.
Nicotinamide D-ribonucleotide <=> NAD+. ATP + Nicotinamide D-ribonucleotide <=> Diphosphate + NAD+ (R00137, EC 2.7.7.18). Catalysed by nicotinate-nucleotide adenylyltransferase: nadD.
Nicotinamide D-ribonucleotide <=> Nicotinate D-ribonucleotide. Nicotinamide D-ribonucleotide + H2O <=> Nicotinate D-ribonucleotide + Ammonia (R02322, EC 3.5.1.42). Catalysed by nicotinamide-nucleotide amidase: cinA (AGROH133_05945).
L-Rhamnose <=> L-Rhamnulose (R02437, EC 5.3.1.14). Catalysed by L-rhamnose isomerase / sugar isomerase: AGROH133_11620.
2-Dehydro-3-deoxy-L-rhamnonate <=> 2,4-Diketo-3-deoxy-L-fuconate. 2-Dehydro-3-deoxy-L-rhamnonate + NAD+ <=> 2,4-Diketo-3-deoxy-L-fuconate + NADH + H+ (R11339, EC 1.1.1.401). Catalysed by 2-dehydro-3-deoxy-L-rhamnonate dehydrogenase (NAD+): AGROH133_09944.
Deoxycytidine <=> Deoxyuridine. Deoxycytidine + H2O <=> Deoxyuridine + Ammonia (R02485, EC 3.5.4.5). Catalysed by cytidine deaminase: cdd.
Deoxyuridine <=> dUMP. ATP + Deoxyuridine <=> ADP + dUMP (R02099, EC 2.7.1.21). Catalysed by thymidine kinase: tdk.
Deoxyuridine <=> dUMP. dUMP + H2O <=> Deoxyuridine + Orthophosphate (R02102, EC 3.1.3.5, 3.1.3.89). Catalysed by 5'/3'-nucleotidase: surE; 5'-nucleotidase: AGROH133_05097; 5'-nucleotidase / UDP-sugar diphosphatase: AGROH133_12141.
Deoxyuridine <=> Uracil. Deoxyuridine + Orthophosphate <=> Uracil + 2-Deoxy-D-ribose 1-phosphate (R02484, EC 2.4.2.4, 2.4.2.1). Catalysed by thymidine phosphorylase: deoA; purine-nucleoside phosphorylase: deoD.
(R)-Lactaldehyde <=> Methylglyoxal. (R)-Lactaldehyde + NAD+ <=> Methylglyoxal + NADH + H+ (R02527, EC 1.1.1.79). Catalysed by glyoxylate/hydroxypyruvate reductase: AGROH133_11455, AGROH133_12808.
(R)-S-Lactoylglutathione <=> Methylglyoxal. (R)-S-Lactoylglutathione <=> Glutathione + Methylglyoxal (R02530, EC 4.4.1.5). Catalysed by lactoylglutathione lyase: AGROH133_04794, gloA (AGROH133_06853), lguL (AGROH133_08337).
beta-D-Fructose 6-phosphate <=> alpha-D-Glucose 6-phosphate. alpha-D-Glucose 6-phosphate <=> beta-D-Fructose 6-phosphate (R02740, EC 5.3.1.9). Catalysed by glucose-6-phosphate isomerase: pgi.
2-Deoxy-D-ribose 1-phosphate <=> 2-Deoxy-D-ribose 5-phosphate (R02749, EC 5.4.2.7). Catalysed by phosphopentomutase: deoB.
2-Deoxy-D-ribose 5-phosphate <=> D-Glyceraldehyde 3-phosphate. 2-Deoxy-D-ribose 5-phosphate <=> D-Glyceraldehyde 3-phosphate + Acetaldehyde (R01066, EC 4.1.2.4). Catalysed by deoxyribose-phosphate aldolase: deoC (AGROH133_03027), AGROH133_15137.
2-Deoxy-D-ribose 5-phosphate <=> Deoxyribose. 2-Deoxy-D-ribose 5-phosphate + ADP <=> Deoxyribose + ATP (R02750, EC 2.7.1.15). Catalysed by ribokinase: rbsK, AGROH133_13313, AGROH133_15136.
3-Oxoacyl-[acyl-carrier protein] <=> (3R)-3-Hydroxyacyl-[acyl-carrier protein]. (3R)-3-Hydroxyacyl-[acyl-carrier protein] + NADP+ <=> 3-Oxoacyl-[acyl-carrier protein] + NADPH + H+ (R02767, EC 1.1.1.100). Catalysed by 3-oxoacyl-[acyl-carrier protein] reductase: AGROH133_04938, fabG, AGROH133_10143, AGROH133_13359, AGROH133_14099, AGROH133_14307, AGROH133_14314, AGROH133_14358, AGROH133_14376, AGROH133_14697.
(3R)-3-Hydroxyacyl-[acyl-carrier protein] <=> trans-2,3-Dehydroacyl-[acyl-carrier protein]. (3R)-3-Hydroxyacyl-[acyl-carrier protein] <=> trans-2,3-Dehydroacyl-[acyl-carrier protein] + H2O (R10208, EC 4.2.1.59). Catalysed by 3-hydroxyacyl-[acyl-carrier protein] dehydratase / trans-2-decenoyl-[acyl-carrier protein] isomerase: fabA; 3-hydroxyacyl-[acyl-carrier-protein] dehydratase: fabZ.
UDP-N-acetylmuramoyl-L-alanine <=> UDP-N-acetylmuramoyl-L-alanyl-D-glutamate. ATP + UDP-N-acetylmuramoyl-L-alanine + D-Glutamate <=> ADP + Orthophosphate + UDP-N-acetylmuramoyl-L-alanyl-D-glutamate (R02783, EC 6.3.2.9). Catalysed by UDP-N-acetylmuramoylalanine--D-glutamate ligase: murD (AGROH133_07441).
UDP-N-acetylmuramoyl-L-alanyl-gamma-D-glutamyl-L-lysine <=> UDPMurNAc(oyl-L-Ala-D-gamma-Glu-L-Lys-D-Ala-D-Ala). ATP + UDP-N-acetylmuramoyl-L-alanyl-gamma-D-glutamyl-L-lysine + D-Alanyl-D-alanine <=> ADP + Orthophosphate + UDPMurNAc(oyl-L-Ala-D-gamma-Glu-L-Lys-D-Ala-D-Ala) (R04573, EC 6.3.2.10). Catalysed by UDP-N-acetylmuramoyl-tripeptide--D-alanyl-D-alanine ligase: murF.
UDPMurNAc(oyl-L-Ala-D-gamma-Glu-L-Lys-D-Ala-D-Ala) <=> MurAc(oyl-L-Ala-D-gamma-Glu-L-Lys-D-Ala-D-Ala)-diphospho-undecaprenol. UDPMurNAc(oyl-L-Ala-D-gamma-Glu-L-Lys-D-Ala-D-Ala) + di-trans,poly-cis-Undecaprenyl phosphate <=> UMP + MurAc(oyl-L-Ala-D-gamma-Glu-L-Lys-D-Ala-D-Ala)-diphospho-undecaprenol (R05629, EC 2.7.8.13). Catalysed by phospho-N-acetylmuramoyl-pentapeptide-transferase: mraY.
MurAc(oyl-L-Ala-D-gamma-Glu-L-Lys-D-Ala-D-Ala)-diphospho-undecaprenol <=> Undecaprenyl-diphospho-N-acetylmuramoyl-(N-acetylglucosamine)-L-alanyl-gamma-D-glutamyl-L-lysyl-D-alanyl-D-alanine. MurAc(oyl-L-Ala-D-gamma-Glu-L-Lys-D-Ala-D-Ala)-diphospho-undecaprenol + UDP-N-acetyl-alpha-D-glucosamine <=> Undecaprenyl-diphospho-N-acetylmuramoyl-(N-acetylglucosamine)-L-alanyl-gamma-D-glutamyl-L-lysyl-D-alanyl-D-alanine + UDP (R05662, EC 2.4.1.227). Catalysed by UDP-N-acetylglucosamine--N-acetylmuramyl-(pentapeptide) pyrophosphoryl-undecaprenol N-acetylglucosamine transferase: murG.
XTP <=> Xanthosine 5'-phosphate. XTP + H2O <=> Xanthosine 5'-phosphate + Diphosphate (R02720, EC 3.6.1.66). Catalysed by XTP/dITP diphosphohydrolase: ham1.
Pantetheine <=> Pantetheine 4'-phosphate. ATP + Pantetheine <=> ADP + Pantetheine 4'-phosphate (R02971, EC 2.7.1.33). Catalysed by type I pantothenate kinase: panK.
UDP-N-acetylmuramoyl-L-alanine <=> UDP-N-acetylmuramate. ATP + UDP-N-acetylmuramate + L-Alanine <=> ADP + Orthophosphate + UDP-N-acetylmuramoyl-L-alanine (R03193, EC 6.3.2.8). Catalysed by UDP-N-acetylmuramate--alanine ligase: murC (AGROH133_07427).
4-Trimethylammoniobutanal <=> 4-Trimethylammoniobutanoate. 4-Trimethylammoniobutanal + NAD+ + H2O <=> 4-Trimethylammoniobutanoate + NADH + H+ (R03283, EC 1.2.1.3). Catalysed by aldehyde dehydrogenase (NAD+): AGROH133_11457, AGROH133_13232, AGROH133_15101, AGROH133_15138.
2-Carboxy-2,5-dihydro-5-oxofuran-2-acetate <=> 3-Carboxy-cis,cis-muconate (R03307, EC 5.5.1.2). Catalysed by 3-carboxy-cis,cis-muconate cycloisomerase: AGROH133_13914.
3-Carboxy-cis,cis-muconate <=> 3,4-Dihydroxybenzoate. 3,4-Dihydroxybenzoate + Oxygen <=> 3-Carboxy-cis,cis-muconate (R01631, EC 1.13.11.3). Catalysed by protocatechuate 3,4-dioxygenase, alpha subunit: AGROH133_13915; protocatechuate 3,4-dioxygenase, beta subunit: AGROH133_13916.
2-Carboxy-2,5-dihydro-5-oxofuran-2-acetate <=> 2-Oxo-2,3-dihydrofuran-5-acetate. 2-Carboxy-2,5-dihydro-5-oxofuran-2-acetate <=> 2-Oxo-2,3-dihydrofuran-5-acetate + CO2 (R03470, EC 4.1.1.44). Catalysed by 4-carboxymuconolactone decarboxylase: AGROH133_13917, AGROH133_14200.
2',3'-Cyclic AMP <=> 3'-AMP. 2',3'-Cyclic AMP + H2O <=> 3'-AMP (R03537, EC 3.1.4.16). Catalysed by 2',3'-cyclic-nucleotide 2'-phosphodiesterase / 3'-nucleotidase: cpdB (AGROH133_05478); 2',3'-cyclic-nucleotide 2'-phosphodiesterase: AGROH133_12043.
3'-AMP <=> Adenosine. 3'-AMP + H2O <=> Adenosine + Orthophosphate (R01562, EC 3.1.3.6). Catalysed by 2',3'-cyclic-nucleotide 2'-phosphodiesterase / 3'-nucleotidase: cpdB; 5'/3'-nucleotidase: surE.
2',3'-Cyclic UMP <=> 3'-UMP. 2',3'-Cyclic UMP + H2O <=> 3'-UMP (R03538, EC 3.1.4.16). Catalysed by 2',3'-cyclic-nucleotide 2'-phosphodiesterase / 3'-nucleotidase: cpdB; 2',3'-cyclic-nucleotide 2'-phosphodiesterase: AGROH133_12043.
3'-UMP <=> Uridine. 3'-UMP + H2O <=> Uridine + Orthophosphate (R01877, EC 3.1.3.6). Catalysed by 2',3'-cyclic-nucleotide 2'-phosphodiesterase / 3'-nucleotidase: cpdB; 5'/3'-nucleotidase: surE.
Carbamate <=> Carbamoyl phosphate. ATP + Carbamate <=> ADP + Carbamoyl phosphate (R01395, EC 6.3.5.5). Catalysed by carbamoyl-phosphate synthase large subunit: carB; carbamoyl-phosphate synthase small subunit: carA.
L-Selenocysteine <=> L-Alanine + Hydrogen selenide. L-Selenocysteine + Reduced acceptor <=> Hydrogen selenide + L-Alanine + Acceptor (R03599, EC 4.4.1.16). Catalysed by cysteine desulfurase / selenocysteine lyase: nifS (AGROH133_06909).
2-Dehydro-3-deoxy-L-fuconate <=> L-Fuconate. L-Fuconate <=> 2-Dehydro-3-deoxy-L-fuconate + H2O (R03688, EC 4.2.1.68). Catalysed by L-fuconate dehydratase: AGROH133_09268.
Phylloquinone <=> Phylloquinol. Phylloquinone + NADH + H+ <=> Phylloquinol + NAD+ (R03816, EC 1.6.5.2). Catalysed by NAD(P)H dehydrogenase (quinone): wrbA, AGROH133_14221.
Glutaminyl-tRNA <=> L-Glutamyl-tRNA(Gln). Glutaminyl-tRNA + L-Glutamate + Orthophosphate + ADP <=> L-Glutamyl-tRNA(Gln) + L-Glutamine + ATP + H2O (R03905, EC 6.3.5.7). Catalysed by aspartyl-tRNA(Asn)/glutamyl-tRNA(Gln) amidotransferase subunit A: gatA (AGROH133_05758), AGROH133_10962, AGROH133_13635; aspartyl-tRNA(Asn)/glutamyl-tRNA(Gln) amidotransferase subunit B: gatB (AGROH133_05765); aspartyl-tRNA(Asn)/glutamyl-tRNA(Gln) amidotransferase subunit C: gatC (AGROH133_05757).
2',3'-Cyclic CMP <=> 3'-CMP. 2',3'-Cyclic CMP + H2O <=> 3'-CMP (R03929, EC 3.1.4.16). Catalysed by 2',3'-cyclic-nucleotide 2'-phosphodiesterase / 3'-nucleotidase: cpdB; 2',3'-cyclic-nucleotide 2'-phosphodiesterase: AGROH133_12043.
3'-CMP <=> Cytidine. 3'-CMP + H2O <=> Cytidine + Orthophosphate (R02370, EC 3.1.3.6). Catalysed by 2',3'-cyclic-nucleotide 2'-phosphodiesterase / 3'-nucleotidase: cpdB; 5'/3'-nucleotidase: surE.
3-Hydroxyisovaleryl-CoA <=> 3-Methylcrotonyl-CoA. 3-Hydroxyisovaleryl-CoA <=> 3-Methylcrotonyl-CoA + H2O (R04137, EC 4.2.1.17). Catalysed by enoyl-CoA hydratase: fadB; 3-hydroxyacyl-CoA dehydrogenase / enoyl-CoA hydratase / 3-hydroxybutyryl-CoA epimerase: fadB.
Globoside <=> alpha-D-Galactosyl-(1->4)-beta-D-galactosyl-(1->4)-beta-D-glucosyl-(1<->1)-ceramide. alpha-D-Galactosyl-(1->4)-beta-D-galactosyl-(1->4)-beta-D-glucosyl-(1<->1)-ceramide + N-Acetyl-D-galactosamine <=> Globoside + H2O (R04184, EC 3.2.1.52). Catalysed by hexosaminidase: AGROH133_08765.
alpha-D-Galactosyl-(1->4)-beta-D-galactosyl-(1->4)-beta-D-glucosyl-(1<->1)-ceramide <=> Lactosylceramide. alpha-D-Galactosyl-(1->4)-beta-D-galactosyl-(1->4)-beta-D-glucosyl-(1<->1)-ceramide + H2O <=> D-Galactose + Lactosylceramide (R03618, EC 3.2.1.22). Catalysed by alpha-galactosidase: AGROH133_09618, AGROH133_09638.
(2S,3S)-3-Hydroxy-2-methylbutanoyl-CoA <=> 2-Methylacetoacetyl-CoA. (2S,3S)-3-Hydroxy-2-methylbutanoyl-CoA + NAD+ <=> 2-Methylacetoacetyl-CoA + NADH + H+ (R04203, EC 1.1.1.35). Catalysed by 3-hydroxyacyl-CoA dehydrogenase / enoyl-CoA hydratase / 3-hydroxybutyryl-CoA epimerase: fadB.
(2S,3S)-3-Hydroxy-2-methylbutanoyl-CoA <=> 2-Methylbut-2-enoyl-CoA. (2S,3S)-3-Hydroxy-2-methylbutanoyl-CoA <=> 2-Methylbut-2-enoyl-CoA + H2O (R04204, EC 4.2.1.17). Catalysed by enoyl-CoA hydratase: fadB; 3-hydroxyacyl-CoA dehydrogenase / enoyl-CoA hydratase / 3-hydroxybutyryl-CoA epimerase: fadB.
2-Methylbut-2-enoyl-CoA <=> (S)-2-Methylbutanoyl-CoA. (S)-2-Methylbutanoyl-CoA + Acceptor <=> 2-Methylbut-2-enoyl-CoA + Reduced acceptor (R03172, EC 1.3.8.1, 1.3.8.7). Catalysed by butyryl-CoA dehydrogenase: AGROH133_11610; acyl-CoA dehydrogenase: acd.
trans-3-Hydroxy-L-proline <=> 1-Pyrroline-2-carboxylate. trans-3-Hydroxy-L-proline <=> 1-Pyrroline-2-carboxylate + H2O (R04374, EC 4.2.1.77). Catalysed by trans-L-3-hydroxyproline dehydratase: AGROH133_09590.
N-Acetyl-D-galactosaminyl-(N-acetylneuraminyl)-D-galactosyl-D-glucosylceramide <=> GM3. N-Acetyl-D-galactosaminyl-(N-acetylneuraminyl)-D-galactosyl-D-glucosylceramide + H2O <=> GM3 + N-Acetyl-D-galactosamine (R04586, EC 3.2.1.52). Catalysed by hexosaminidase: AGROH133_08765.
Phenylpropanoate <=> cis-3-(Carboxy-ethyl)-3,5-cyclo-hexadiene-1,2-diol. Phenylpropanoate + Oxygen + NADH + H+ <=> cis-3-(Carboxy-ethyl)-3,5-cyclo-hexadiene-1,2-diol + NAD+ (R06782, EC 1.14.12.19). Catalysed by 3-phenylpropionate/trans-cinnamate dioxygenase ferredoxin reductase component: AGROH133_05000.
5-Hydroxyindoleacetaldehyde <=> 5-Hydroxyindoleacetate. 5-Hydroxyindoleacetaldehyde + NAD+ + H2O <=> 5-Hydroxyindoleacetate + H+ + NADH (R04903, EC 1.2.1.3). Catalysed by aldehyde dehydrogenase (NAD+): AGROH133_11457, AGROH133_13232, AGROH133_15101, AGROH133_15138.
L-Selenocystathionine <=> Selenohomocysteine. L-Selenocystathionine + H2O <=> Selenohomocysteine + Ammonia + Pyruvate (R04941, EC 4.4.1.13). Catalysed by cysteine-S-conjugate beta-lyase: metC.
Selenohomocysteine <=> L-Selenomethionine. Selenohomocysteine + 5-Methyltetrahydropteroyltri-L-glutamate <=> L-Selenomethionine + Tetrahydropteroyltri-L-glutamate (R09365, EC 2.1.1.13, 2.1.1.14). Catalysed by 5-methyltetrahydrofolate--homocysteine methyltransferase: metH; 5-methyltetrahydropteroyltriglutamate--homocysteine methyltransferase: AGROH133_15062.
L-Selenomethionine <=> Methaneselenol. L-Selenomethionine + H2O <=> Methaneselenol + Ammonia + 2-Oxobutanoate (R04770, EC 4.4.1.11). Catalysed by methionine-gamma-lyase: AGROH133_10311.
L-Selenomethionine <=> Selenomethionyl-tRNA(Met). ATP + L-Selenomethionine + tRNA(Met) <=> AMP + Diphosphate + Selenomethionyl-tRNA(Met) (R04773, EC 6.1.1.10). Catalysed by methionyl-tRNA synthetase: metG (AGROH133_06113).
GA2 <=> Lactosylceramide. GA2 + H2O <=> Lactosylceramide + N-Acetyl-D-galactosamine (R03492, EC 3.2.1.52). Catalysed by hexosaminidase: AGROH133_08765.
2',3'-Cyclic GMP <=> Guanosine 3'-phosphate. 2',3'-Cyclic GMP + H2O <=> Guanosine 3'-phosphate (R05135, EC 3.1.4.16). Catalysed by 2',3'-cyclic-nucleotide 2'-phosphodiesterase / 3'-nucleotidase: cpdB; 2',3'-cyclic-nucleotide 2'-phosphodiesterase: AGROH133_12043.
Guanosine 3'-phosphate <=> Guanosine. Guanosine 3'-phosphate + H2O <=> Guanosine + Orthophosphate (R02148, EC 3.1.3.6). Catalysed by 2',3'-cyclic-nucleotide 2'-phosphodiesterase / 3'-nucleotidase: cpdB; 5'/3'-nucleotidase: surE.
trans-3-Chloroacrylic acid <=> trans-3-Chloroallyl aldehyde. trans-3-Chloroallyl aldehyde + H2O <=> trans-3-Chloroacrylic acid + 2 H+ (R05237, EC 1.2.1.3). Catalysed by aldehyde dehydrogenase (NAD+): AGROH133_11457, AGROH133_13232, AGROH133_15101, AGROH133_15138.
trans-3-Chloroallyl aldehyde <=> trans-3-Chloro-2-propene-1-ol. trans-3-Chloro-2-propene-1-ol + NAD+ <=> trans-3-Chloroallyl aldehyde + NADH + H+ (R05233, EC 1.1.1.1). Catalysed by alcohol dehydrogenase: adh; S-(hydroxymethyl)glutathione dehydrogenase / alcohol dehydrogenase: adhC; alcohol dehydrogenase, propanol-preferring: adhP.
cis-3-Chloroacrylic acid <=> cis-3-Chloroallyl aldehyde. cis-3-Chloroallyl aldehyde + H2O <=> cis-3-Chloroacrylic acid + 2 H+ (R05238, EC 1.2.1.3). Catalysed by aldehyde dehydrogenase (NAD+): AGROH133_11457, AGROH133_13232, AGROH133_15101, AGROH133_15138.
cis-3-Chloroallyl aldehyde <=> cis-3-Chloro-2-propene-1-ol. cis-3-Chloro-2-propene-1-ol + NAD+ <=> cis-3-Chloroallyl aldehyde + NADH + H+ (R05234, EC 1.1.1.1). Catalysed by alcohol dehydrogenase: adh; S-(hydroxymethyl)glutathione dehydrogenase / alcohol dehydrogenase: adhC; alcohol dehydrogenase, propanol-preferring: adhP.
Chloroacetic acid <=> Chloroacetaldehyde. Chloroacetaldehyde + NAD+ + H2O <=> Chloroacetic acid + NADH + H+ (R05286, EC 1.2.1.3). Catalysed by aldehyde dehydrogenase (NAD+): AGROH133_11457, AGROH133_13232, AGROH133_15101, AGROH133_15138.
Chloroacetic acid <=> Glycolate. Chloroacetic acid + H2O <=> Glycolate + Hydrochloric acid (R05287, EC 3.8.1.2, 3.8.1.3). Catalysed by 2-haloacid dehalogenase: AGROH133_11461; haloacetate dehalogenase: AGROH133_14436.
2-Chloromaleylacetate <=> 2-Maleylacetate. 2-Chloromaleylacetate + NADH <=> 2-Maleylacetate + NAD+ + Cl- (R05355, EC 1.3.1.32). Catalysed by maleylacetate reductase: macA.
cis-2-Chloro-4-carboxymethylenebut-2-en-1,4-olide <=> 2-Chloromaleylacetate. cis-2-Chloro-4-carboxymethylenebut-2-en-1,4-olide + H2O <=> 2-Chloromaleylacetate (R05511, EC 3.1.1.45). Catalysed by carboxymethylenebutenolidase: dlhH.
4-Chlorocatechol <=> 5-Chloro-2-hydroxymuconic semialdehyde. 4-Chlorocatechol + Oxygen <=> 5-Chloro-2-hydroxymuconic semialdehyde (R05406, EC 1.13.11.2). Catalysed by catechol 2,3-dioxygenase: AGROH133_04479, AGROH133_04703.
Cobalt-precorrin 3 <=> Cobalt-precorrin 4. Cobalt-precorrin 3 + S-Adenosyl-L-methionine <=> Cobalt-precorrin 4 + S-Adenosyl-L-homocysteine (R05809, EC 2.1.1.131). Catalysed by precorrin-3B C17-methyltransferase / cobalt-factor III methyltransferase: cobJ.
L-Allothreonine <=> Glycine. L-Allothreonine <=> Glycine + Acetaldehyde (R06171, EC 4.1.2.48). Catalysed by threonine aldolase: AGROH133_12174.
(R,R)-Tartaric acid <=> 2-Hydroxy-3-oxosuccinate. (R,R)-Tartaric acid + NAD+ <=> 2-Hydroxy-3-oxosuccinate + NADH + H+ (R06180, EC 1.1.1.93). Catalysed by tartrate dehydrogenase/decarboxylase / D-malate dehydrogenase: AGROH133_11458.
4-Fluorocatechol <=> 3-Fluoro-cis,cis-muconate. 4-Fluorocatechol + Oxygen <=> 3-Fluoro-cis,cis-muconate (R08115, EC 1.13.11.1). Catalysed by catechol 1,2-dioxygenase: AGROH133_14155.
4-Fluoromuconolactone <=> 2-Maleylacetate. 4-Fluoromuconolactone + H2O <=> 2-Maleylacetate + Hydrofluoric acid (R08121, EC 3.1.1.45). Catalysed by carboxymethylenebutenolidase: dlhH.
FADH2 <=> FAD. FADH2 + NAD+ <=> FAD + NADH + H+ (R09748, EC 1.5.1.36, 1.5.1.37). Catalysed by flavin-dependent trigonelline monooxygenase, reductase component: AGROH133_12288; resorcinol 4-hydroxylase (FADH2) reductase component: actI (AGROH133_08586).
1D-chiro-Inositol <=> 1-Keto-D-chiro-inositol. 1D-chiro-Inositol + NAD+ <=> 1-Keto-D-chiro-inositol + NADH + H+ (R09951, EC 1.1.1.369). Catalysed by myo-inositol 2-dehydrogenase / D-chiro-inositol 1-dehydrogenase: AGROH133_12695, AGROH133_13935.
1-Keto-D-chiro-inositol <=> 2,4,6/3,5-Pentahydroxycyclohexanone (R09952, EC 5.3.99.11). Catalysed by 2-keto-myo-inositol isomerase: AGROH133_13936.
Linamarin <=> Acetone cyanohydrin. Linamarin + H2O <=> Acetone cyanohydrin + beta-D-Glucose (R10040, EC 3.2.1.21). Catalysed by beta-glucosidase: AGROH133_13771.
Biotin sulfoxide <=> Biotin. Biotin sulfoxide + NADPH + H+ <=> Biotin + NADP+ + H2O (R10127, EC 1.-.-.-). Catalysed by biotin/methionine sulfoxide reductase: AGROH133_12636.
2-Dehydro-3-deoxy-L-fuconate <=> 2,4-Diketo-3-deoxy-L-fuconate. 2-Dehydro-3-deoxy-L-fuconate + NAD+ <=> 2,4-Diketo-3-deoxy-L-fuconate + NADH + H+ (R10690, EC 1.1.1.434). Catalysed by 2-dehydro-3-deoxy-L-fuconate 4-dehydrogenase: AGROH133_13698.
(S)-2-Aminobutanoate <=> 2-Oxobutanoate. (S)-2-Aminobutanoate + 2-Oxoglutarate <=> 2-Oxobutanoate + L-Glutamate (R10991, EC 2.6.1.42). Catalysed by branched-chain amino acid aminotransferase: ilvE.
(S)-2-Aminobutanoate <=> gamma-L-Glutamyl-L-2-aminobutyrate. ATP + L-Glutamate + (S)-2-Aminobutanoate <=> ADP + Orthophosphate + gamma-L-Glutamyl-L-2-aminobutyrate (R10993, EC 6.3.2.2). Catalysed by glutamate---cysteine ligase: gsh1.
gamma-L-Glutamyl-L-2-aminobutyrate <=> Ophthalmate. ATP + gamma-L-Glutamyl-L-2-aminobutyrate + Glycine <=> ADP + Orthophosphate + Ophthalmate (R10994, EC 6.3.2.3). Catalysed by glutathione synthase: gshB.
H. pylori KDO2-lipid IVA <=> Stearoyl-KDO2-lipid IVA. Octadecanoyl-[acyl-carrier protein] + H. pylori KDO2-lipid IVA <=> Stearoyl-KDO2-lipid IVA + Acyl-carrier protein (R12193, EC 2.3.1.-). Catalysed by Kdo2-lipid IVA lauroyltransferase/acyltransferase: msbB.
Acyl-[acyl-carrier protein] <=> Acyl phosphate. Acyl-[acyl-carrier protein] + Orthophosphate <=> Acyl phosphate + Acyl-carrier protein (R12240, EC 2.3.1.274). Catalysed by phosphate acyltransferase: plsX (AGROH133_05412).
Daidzin <=> Daidzein. Daidzin + H2O <=> Daidzein + beta-D-Glucose (R13051, EC 3.2.1.21). Catalysed by beta-glucosidase: AGROH133_13771.
Acyl-[acyl-carrier protein] + Malonyl-[acyl-carrier protein] <=> 3-Oxoacyl-[acyl-carrier protein] + CO2 + Acyl-carrier protein (R02768, EC 2.3.1.179, 2.3.1.41). Catalysed by 3-oxoacyl-[acyl-carrier-protein] synthase I: fabB; 3-oxoacyl-[acyl-carrier-protein] synthase II: fabF, fabF1, fabF2, AGROH133_13076.

[Other genes on the map]
fixN (AGROH133_06269): cytochrome-c oxidase fixN chain [K00404; EC 7.1.1.9]
fixO (AGROH133_06267): cytochrome-c oxidase fixO chain [K00405]
fixP (AGROH133_06263): cytochrome-c oxidase fixP chain [K00406]
fixQ (AGROH133_06265): cytochrome-c oxidase fixQ chain [K00407]
fbcF (AGROH133_07789): ubiquinol-cytochrome c reductase iron-sulfur subunit [K00411; EC 7.1.1.8]
fbcB (AGROH133_07779): ubiquinol-cytochrome c reductase cytochrome b subunit [K00412]
fbcC (AGROH133_07776): ubiquinol-cytochrome c reductase cytochrome c1 subunit [K00413]
AGROH133_12913: protein YBGT-related protein [K00424; EC 7.1.1.7]
atpA (AGROH133_04297): ATP synthase A chain [K02108]
atpB (AGROH133_04307): ATP synthase B' chain [K02109]
atpF (AGROH133_04309): ATP synthase B chain [K02109]
atpC (AGROH133_04304): ATP synthase subunit C [K02110]
atpA (AGROH133_08822): ATP synthase F1, alpha subunit [K02111; EC 7.1.2.2, 7.2.2.1]
atpD (AGROH133_08820): F0F1 ATP synthase subunit beta [K02112; EC 7.1.2.2, 7.2.2.1]
atpH (AGROH133_08823): F0F1 ATP synthase subunit delta [K02113]
atpC (AGROH133_08819): F0F1 ATP synthase subunit epsilon [K02114]
atpG (AGROH133_08821): ATP synthase gamma chain F0F1 ATP synthase subunit gamma [K02115]
ctaG (AGROH133_04421): cytochrome C oxidase assembly protein [K02258]
coxA (AGROH133_04396): cytochrome c oxidase subunit I [K02274; EC 7.1.1.9]
coxB (AGROH133_04391): cytochrome c oxidase subunit II [K02275; EC 7.1.1.9]
coxC (AGROH133_04423): cytochrome c oxidase subunit III [K02276; EC 7.1.1.9]
cyoC (AGROH133_03040): cytochrome ubiquinol oxidase subunit III [K02299]
cyoD (AGROH133_03036): cytochrome o ubiquinol oxidase subunit IV [K02300]
AGROH133_07253: putative fucose binding protein [K02431; EC 5.1.3.29]
pbp (AGROH133_05136): penicillin-binding protein [K03587; EC 3.4.16.4]
phpB1 (AGROH133_07456): penicillin binding protein 2 [K03587; EC 3.4.16.4]
mtgA (AGROH133_09085): monofunctional biosynthetic peptidoglycan transglycosylase [K03814; EC 2.4.99.28]
ndh (AGROH133_07261): NADH dehydrogenase [K03885; EC 1.6.5.9]
pbpC (AGROH133_02956): penicillin-binding protein [K05366; EC 2.4.99.28, 3.4.16.4]
pbp (AGROH133_04795): penicillin binding protein [K05366; EC 2.4.99.28, 3.4.16.4]
mrcA (AGROH133_05787): penicillin-binding protein 1a [K05366; EC 2.4.99.28, 3.4.16.4]
AGROH133_11972: penicillin binding protein [K05367; EC 2.4.99.28]
dac (AGROH133_06116): D-alanyl-D-alanine carboxypeptidase [K07258; EC 3.4.16.4]
dacF (AGROH133_08017): D-alanyl-D-alanine carboxypeptidase [K07258; EC 3.4.16.4]
cycM (AGROH133_02951): cytochrome c [K08738]
cy2 (AGROH133_06055): Cytochrome c2 [K08738]
AGROH133_12755: Cytochrome c2 [K08738]
AGROH133_11101: alpha-glucosidase [K15922; EC 3.2.1.199]
AGROH133_07573: N-acylglucosamine 2-epimerase [K18479; EC 5.3.1.31]
AGROH133_11081: methanesulfonate sulfonatase [K26058; EC 1.14.14.181]

[Modules complete in this genome]
Valine/isoleucine biosynthesis, pyruvate => valine / 2-oxobutanoate => isoleucine (M00019)
Serine biosynthesis, glycerate-3P => serine (M00020)
Cysteine biosynthesis, serine => cysteine (M00021)
Shikimate pathway, phosphoenolpyruvate + erythrose-4P => chorismate (M00022)
Tryptophan biosynthesis, chorismate => tryptophan (M00023)
Histidine biosynthesis, PRPP => histidine (M00026)
Ornithine biosynthesis, glutamate => ornithine (M00028)
De novo purine biosynthesis, PRPP + glutamine => IMP (M00048)
Adenine ribonucleotide biosynthesis, IMP => ADP,ATP (M00049)
Guanine ribonucleotide biosynthesis, IMP => GDP,GTP (M00050)
Pyrimidine ribonucleotide biosynthesis, UMP => UDP/UTP,CDP/CTP (M00052)
Cytochrome c oxidase, cbb3-type (M00156)
Polyamine biosynthesis, arginine => ornithine => putrescine (M00134)
Deoxyribonucleotide biosynthesis, ADP/GDP/CDP/UDP => dATP/dGTP/dCTP/dUTP (M00053)
beta-Oxidation, acyl-CoA synthesis (M00086)
Cytochrome bd ubiquinol oxidase (M00153)
Histidine degradation, histidine => N-formiminoglutamate => glutamate (M00045)
NADH:quinone oxidoreductase, prokaryotes (M00144)
Succinate dehydrogenase, prokaryotes (M00149)
Citrate cycle, first carbon oxidation, oxaloacetate => 2-oxoglutarate (M00010)
Citrate cycle, second carbon oxidation, 2-oxoglutarate => oxaloacetate (M00011)
Glyoxylate cycle (M00012)
Glycolysis, core module involving three-carbon compounds (M00002)
Pentose phosphate pathway (Pentose phosphate cycle) (M00004)
PRPP biosynthesis, ribose-5P => PRPP (M00005)
Pentose phosphate pathway, oxidative phase, glucose-6P => ribulose-5P (M00006)
NAD biosynthesis, aspartate => quinolinate => NAD (M00115)
Glutathione biosynthesis, glutamate => glutathione (M00118)
Pentose phosphate pathway, non-oxidative phase, fructose-6P => ribose-5P (M00007)
Entner-Doudoroff pathway, glucose-6P => glyceraldehyde-3P + pyruvate (M00008)
Citrate cycle (TCA cycle, Krebs cycle) (M00009)
Proline biosynthesis, glutamate => proline (M00015)
Lysine biosynthesis, succinyl-DAP pathway, aspartate => lysine (M00016)
Threonine biosynthesis, aspartate => homoserine => threonine (M00018)
Coenzyme A biosynthesis, pantothenate => CoA (M00120)
Biotin biosynthesis, pimeloyl-ACP/CoA => biotin (M00123)
Propanoyl-CoA metabolism, propanoyl-CoA => succinyl-CoA (M00741)
Cytochrome bc1 complex respiratory unit (M00151)
Cytochrome c oxidase, prokaryotes (M00155)
UDP-Glc biosynthesis, Glc => UDP-Glc (M00549)
Galactonate degradation, De Ley-Doudoroff pathway, galactonate => glycerate-3P (M00552)
Betaine biosynthesis, choline => betaine (M00555)
Glycine cleavage system (M00621)
Cytochrome o ubiquinol oxidase (M00417)
Assimilatory nitrate reduction, nitrate => ammonia (M00531)
Isoleucine biosynthesis, threonine => 2-oxobutanoate => isoleucine (M00570)
F-type ATPase, prokaryotes and chloroplasts (M00157)
Leucine biosynthesis, 2-oxoisovalerate => 2-oxoisocaproate (M00432)
Fatty acid biosynthesis, initiation (M00082)
Fatty acid biosynthesis, elongation (M00083)
Pyruvate oxidation, pyruvate => acetyl-CoA (M00307)
Phosphatidylcholine (PC) biosynthesis, PE => PC (M00091)
Phosphatidylethanolamine (PE) biosynthesis, PA => PS => PE (M00093)
CAM (Crassulacean acid metabolism), light (M00169)
Arginine biosynthesis, ornithine => arginine (M00844)
dTDP-L-Rha biosynthesis, Glc-1P => dTDP-L-Rha (M00793)
Glycogen biosynthesis, glucose-1P => glycogen/starch (M00854)
Lipoic acid biosynthesis, plants and bacteria, octanoyl-ACP => dihydrolipoyl-E2/H (M00881)
Molybdenum cofactor biosynthesis, GTP => molybdenum cofactor (M00880)
Pyrimidine deoxyribonucleotide biosynthesis, UDP => dTTP (M00938)
Pyrimidine degradation, uracil => 3-hydroxypropanoate (M00939)
Betaine degradation, bacteria, betaine => pyruvate (M00975)
Proline degradation, proline => glutamate (M00970)
Guanine ribonucleotide degradation, GMP => Urate (M00959)
UDP-GlcNAc biosynthesis, prokaryotes, Fru-6P => UDP-GlcNAc (M00909)
Adenine ribonucleotide degradation, AMP => Urate (M00958)
Ectoine degradation, ectoine => aspartate (M00919)
Thiamine salvage pathway, HMP/HET => TMP (M00899)
UDP-MurNAc biosynthesis, Fru-6P => UDP-MurNAc (M00995)
GDP-L-Fuc biosynthesis, GDP-Man => GDP-L-Fuc (M01016)
PreQ1 biosynthesis, GTP => 7-Aminomethyl-7-deazaguanine (M00988)
UDP-Xyl/L-Ara biosynthesis, UDP-Glc => UDP-Xyl => UDP-L-Ala (M00997)
UDP-GlcA/GalA biosynthesis, UDP-Glc => UDP-GlcA => UDP-GalA (M00999)
Sulfoquinovose degradation, sulfoquinovose => glucose (M01051)
GDP-Man biosynthesis, Fru-6P => GDP-Man (M01000)

[Related pathways]
Glycolysis / Gluconeogenesis; Citrate cycle (TCA cycle); Pentose phosphate pathway; Pentose and glucuronate interconversions; Fructose and mannose metabolism; Galactose metabolism; Ascorbate and aldarate metabolism; Fatty acid biosynthesis; Fatty acid degradation; Ubiquinone and other terpenoid-quinone biosynthesis; Oxidative phosphorylation; Arginine biosynthesis; Purine metabolism; Pyrimidine metabolism; Alanine, aspartate and glutamate metabolism; Glycine, serine and threonine metabolism; Monobactam biosynthesis; Cysteine and methionine metabolism; Valine, leucine and isoleucine degradation; Valine, leucine and isoleucine biosynthesis; Lysine biosynthesis; Lysine degradation; Penicillin and cephalosporin biosynthesis; Arginine and proline metabolism; Carbapenem biosynthesis; Histidine metabolism; Tyrosine metabolism; Phenylalanine metabolism; Chlorocyclohexane and chlorobenzene degradation; Benzoate degradation; Fluorobenzoate degradation; Tryptophan metabolism; Phenylalanine, tyrosine and tryptophan biosynthesis; Novobiocin biosynthesis; beta-Alanine metabolism; Taurine and hypotaurine metabolism; Phosphonate and phosphinate metabolism; Selenocompound metabolism; Cyanoamino acid metabolism; D-Amino acid metabolism; Glutathione metabolism; Starch and sucrose metabolism; Other glycan degradation; Amino sugar and nucleotide sugar metabolism; Streptomycin biosynthesis; Polyketide sugar unit biosynthesis; Acarbose and validamycin biosynthesis; Lipopolysaccharide biosynthesis; O-Antigen nucleotide sugar biosynthesis; O-Antigen repeat unit biosynthesis; Exopolysaccharide biosynthesis; Peptidoglycan biosynthesis; Teichoic acid biosynthesis; Glycerolipid metabolism; Inositol phosphate metabolism; Glycerophospholipid metabolism; Sphingolipid metabolism; Pyruvate metabolism; Xylene degradation; Toluene degradation; Chloroalkane and chloroalkene degradation; Naphthalene degradation; Aminobenzoate degradation; Glyoxylate and dicarboxylate metabolism; Nitrotoluene degradation; Propanoate metabolism; Styrene degradation; Butanoate metabolism; C5-Branched dibasic acid metabolism; One carbon pool by folate; Methane metabolism; Thiamine metabolism; Riboflavin metabolism; Vitamin B6 metabolism; Nicotinate and nicotinamide metabolism; Pantothenate and CoA biosynthesis; Biotin metabolism; Lipoic acid metabolism; Folate biosynthesis; Porphyrin metabolism; Terpenoid backbone biosynthesis; Limonene degradation; Carotenoid biosynthesis; Pinene, camphor and geraniol degradation; Nitrogen metabolism; Sulfur metabolism; Caprolactam degradation; Degradation of flavonoids; Biosynthesis of various plant secondary metabolites; Biosynthesis of unsaturated fatty acids; Biosynthesis of siderophore group nonribosomal peptides
